# Metabolic pathways - Arthrobacter agilis (part 1 of 7)
KEGG pathway aagi01100
Organism: Arthrobacter agilis (Prokaryotes > Bacteria > Actinomycetota > Arthrobacter)
Projected from a reference pathway through KEGG orthologs, so not all of it need apply to this organism.
Only part of this genome's gene assignments is listed here.
Class: Pathway map

Pentose phosphate pathway (Pentose phosphate cycle) (module M00004, complete in this genome)
Step 1: beta-D-Glucose 6-phosphate <=> D-Glucono-1,5-lactone 6-phosphate. beta-D-Glucose 6-phosphate + NADP+ <=> D-Glucono-1,5-lactone 6-phosphate + NADPH + H+ (R02736, EC 1.1.1.363, 1.1.1.49). Catalysed by glucose-6-phosphate 1-dehydrogenase: zwf_1 (NCTC2676_1_01307), zwf_2 (NCTC2676_1_01681). Alternatively: beta-D-Glucose 6-phosphate + NAD+ <=> D-Glucono-1,5-lactone 6-phosphate + NADH + H+ (R10907, EC 1.1.1.363). Catalysed by glucose-6-phosphate 1-dehydrogenase: zwf_1, zwf_2.
Step 2: D-Glucono-1,5-lactone 6-phosphate <=> 6-Phospho-D-gluconate. D-Glucono-1,5-lactone 6-phosphate + H2O <=> 6-Phospho-D-gluconate (R02035, EC 3.1.1.31). Catalysed by 6-phosphogluconolactonase: pgl (NCTC2676_1_01305).
Step 3: 6-Phospho-D-gluconate <=> D-Ribulose 5-phosphate. 6-Phospho-D-gluconate + NADP+ <=> D-Ribulose 5-phosphate + CO2 + NADPH + H+ (R01528, EC 1.1.1.44). Catalysed by 6-phosphogluconate dehydrogenase: yqjI (NCTC2676_1_00003), gnd (NCTC2676_1_01648). Alternatively: 6-Phospho-D-gluconate + NAD+ <=> D-Ribulose 5-phosphate + CO2 + NADH + H+ (R10221, EC 1.1.1.343). Catalysed by 6-phosphogluconate dehydrogenase: yqjI, gnd.
Step 4: D-Ribulose 5-phosphate <=> D-Xylulose 5-phosphate (R01529, EC 5.1.3.1). Catalysed by ribulose-phosphate 3-epimerase: rpe (NCTC2676_1_01482).
Step 5: From the product of step 3: D-Ribulose 5-phosphate <=> D-Ribose 5-phosphate. D-Ribose 5-phosphate <=> D-Ribulose 5-phosphate (R01056, EC 5.3.1.6). Catalysed by ribose 5-phosphate isomerase B: rpiB_1 (NCTC2676_1_00195), rpiB_2 (NCTC2676_1_01621).
Step 6: D-Ribose 5-phosphate + D-Xylulose 5-phosphate <=> Sedoheptulose 7-phosphate + D-Glyceraldehyde 3-phosphate. Sedoheptulose 7-phosphate + D-Glyceraldehyde 3-phosphate <=> D-Ribose 5-phosphate + D-Xylulose 5-phosphate (R01641, EC 2.2.1.1). Catalysed by transketolase: tkt (NCTC2676_1_01310).
Step 7: Sedoheptulose 7-phosphate + D-Glyceraldehyde 3-phosphate <=> D-Erythrose 4-phosphate + D-Fructose 6-phosphate (R08575, EC 2.2.1.2). Catalysed by transaldolase: tal (NCTC2676_1_01309).
Step 8: D-Erythrose 4-phosphate + D-Xylulose 5-phosphate <=> D-Fructose 6-phosphate + D-Glyceraldehyde 3-phosphate. D-Fructose 6-phosphate + D-Glyceraldehyde 3-phosphate <=> D-Erythrose 4-phosphate + D-Xylulose 5-phosphate (R01067, EC 2.2.1.1). Catalysed by transketolase: tkt.
Step 9: D-Fructose 6-phosphate <=> alpha-D-Glucose 6-phosphate. alpha-D-Glucose 6-phosphate <=> D-Fructose 6-phosphate (R13199, EC 5.3.1.9). Catalysed by glucose-6-phosphate isomerase: pgi (NCTC2676_1_01308).
Step 10: alpha-D-Glucose 6-phosphate <=> beta-D-Glucose 6-phosphate (R02739, EC 5.3.1.9). Catalysed by glucose-6-phosphate isomerase: pgi.

Citrate cycle (TCA cycle, Krebs cycle) (module M00009, complete in this genome)
Step 1: Acetyl-CoA + Oxaloacetate <=> Citrate. Citrate + CoA <=> Acetyl-CoA + H2O + Oxaloacetate (R00351, EC 2.3.3.1, 2.3.3.5). Catalysed by citrate synthase: gltA2 (NCTC2676_1_02124); 2-methylcitrate synthase: gltA (NCTC2676_1_01042).
Step 2: Citrate <=> Isocitrate. Citrate <=> cis-Aconitate + H2O (R01325, EC 4.2.1.3). Catalysed by aconitate hydratase: acnA (NCTC2676_1_00552). Then: Isocitrate <=> cis-Aconitate + H2O (R01900, EC 4.2.1.3). Catalysed by aconitate hydratase: acnA. Alternatively: Citrate <=> Isocitrate (R01324, EC 4.2.1.3). Catalysed by aconitate hydratase: acnA.
Step 3: Isocitrate <=> 2-Oxoglutarate. Isocitrate + NADP+ <=> Oxalosuccinate + NADPH + H+ (R01899, EC 1.1.1.42). Catalysed by isocitrate dehydrogenase: icd (NCTC2676_1_00695). Then: Oxalosuccinate <=> 2-Oxoglutarate + CO2 (R00268, EC 1.1.1.42). Catalysed by isocitrate dehydrogenase: icd. Alternatively: Isocitrate + NADP+ <=> 2-Oxoglutarate + CO2 + NADPH + H+ (R00267, EC 1.1.1.42). Catalysed by isocitrate dehydrogenase: icd.
Step 4: 2-Oxoglutarate + Enzyme N6-(lipoyl)lysine => [Dihydrolipoyllysine-residue succinyltransferase] S-succinyldihydrolipoyllysine. 2-Oxoglutarate + Thiamin diphosphate <=> 3-Carboxy-1-hydroxypropyl-ThPP + CO2 (R00621, EC 1.2.4.2). Catalysed by multifunctional 2-oxoglutarate metabolism enzyme: kgd (NCTC2676_1_01961). Then: 3-Carboxy-1-hydroxypropyl-ThPP + Enzyme N6-(lipoyl)lysine <=> [Dihydrolipoyllysine-residue succinyltransferase] S-succinyldihydrolipoyllysine + Thiamin diphosphate (R03316, EC 1.2.4.2). Catalysed by multifunctional 2-oxoglutarate metabolism enzyme: kgd. Alternatively: 2-Oxoglutarate + Enzyme N6-(lipoyl)lysine <=> [Dihydrolipoyllysine-residue succinyltransferase] S-succinyldihydrolipoyllysine + CO2 (R01700, EC 1.2.4.2). Catalysed by multifunctional 2-oxoglutarate metabolism enzyme: kgd.
Step 5: [Dihydrolipoyllysine-residue succinyltransferase] S-succinyldihydrolipoyllysine => Succinyl-CoA + Enzyme N6-(dihydrolipoyl)lysine. Succinyl-CoA + Enzyme N6-(dihydrolipoyl)lysine <=> CoA + [Dihydrolipoyllysine-residue succinyltransferase] S-succinyldihydrolipoyllysine (R02570, EC 2.3.1.61). Catalysed by multifunctional 2-oxoglutarate metabolism enzyme: kgd.
Step 6: Enzyme N6-(dihydrolipoyl)lysine <=> Enzyme N6-(lipoyl)lysine. Enzyme N6-(dihydrolipoyl)lysine + NAD+ <=> Enzyme N6-(lipoyl)lysine + NADH + H+ (R07618, EC 1.8.1.4). Catalysed by dihydrolipoyl dehydrogenase: pdhD_1 (NCTC2676_1_01119).
Step 7: Succinyl-CoA <=> Succinate. ATP + Succinate + CoA <=> ADP + Orthophosphate + Succinyl-CoA (R00405, EC 6.2.1.5). Catalysed by succinyl-CoA synthetase alpha subunit: sucD (NCTC2676_1_00527); succinyl-CoA synthetase beta subunit: sucC (NCTC2676_1_00526).
Step 8: Succinate <=> Fumarate. Quinone + Succinate <=> Hydroquinone + Fumarate (R02164, EC 1.3.5.1). Catalysed by succinate dehydrogenase flavoprotein subunit: sdhA (NCTC2676_1_00718); succinate dehydrogenase iron-sulfur subunit: sdhB (NCTC2676_1_00717); succinate dehydrogenase cytochrome b subunit: NCTC2676_1_00720; succinate dehydrogenase membrane anchor subunit: NCTC2676_1_00719.
Step 9: Fumarate <=> (S)-Malate. (S)-Malate <=> Fumarate + H2O (R01082, EC 4.2.1.2). Catalysed by fumarate hydratase, class II: fumC (NCTC2676_1_00765).
Step 10: (S)-Malate <=> Oxaloacetate. (S)-Malate + Quinone <=> Oxaloacetate + Hydroquinone (R00361, EC 1.1.5.4). Catalysed by malate dehydrogenase (quinone): mqo (NCTC2676_1_01867).

Valine/isoleucine biosynthesis, pyruvate => valine / 2-oxobutanoate => isoleucine (module M00019, complete in this genome)
Step 1: Pyruvate <=> (S)-2-Acetolactate. (S)-2-Acetolactate + CO2 <=> 2 Pyruvate (R00226, EC 2.2.1.6). Catalysed by acetolactate synthase I/II/III large subunit: ilvB (NCTC2676_1_00538), ilvB1 (NCTC2676_1_01781), ilvG (NCTC2676_1_02841); acetolactate synthase I/III small subunit: ilvH (NCTC2676_1_01780).
Step 2: (S)-2-Acetolactate <=> 3-Hydroxy-3-methyl-2-oxobutanoic acid (R05071, EC 1.1.1.86). Catalysed by ketol-acid reductoisomerase: ilvC (NCTC2676_1_01779).
Step 3: 3-Hydroxy-3-methyl-2-oxobutanoic acid => (R)-2,3-Dihydroxy-3-methylbutanoate. (R)-2,3-Dihydroxy-3-methylbutanoate + NADP+ <=> 3-Hydroxy-3-methyl-2-oxobutanoic acid + NADPH + H+ (R04440, EC 1.1.1.86). Catalysed by ketol-acid reductoisomerase: ilvC.
  Alternative to steps 2-3: (S)-2-Acetolactate => (R)-2,3-Dihydroxy-3-methylbutanoate. (R)-2,3-Dihydroxy-3-methylbutanoate + NADP+ <=> (S)-2-Acetolactate + NADPH + H+ (R04439, EC 1.1.1.86). Catalysed by ketol-acid reductoisomerase: ilvC.
Step 4: (R)-2,3-Dihydroxy-3-methylbutanoate <=> 3-Methyl-2-oxobutanoic acid. (R)-2,3-Dihydroxy-3-methylbutanoate <=> 3-Methyl-2-oxobutanoic acid + H2O (R04441, EC 4.2.1.9). Catalysed by dihydroxy-acid dehydratase: ilvD (NCTC2676_1_01782).
Step 5: 3-Methyl-2-oxobutanoic acid <=> L-Valine. L-Valine + 2-Oxoglutarate <=> 3-Methyl-2-oxobutanoic acid + L-Glutamate (R01214, EC 2.6.1.42). Catalysed by branched-chain amino acid aminotransferase: ilvE (NCTC2676_1_01770).
Step 6: New starting compound: 2-Oxobutanoate <=> (S)-2-Aceto-2-hydroxybutanoate. Pyruvate + 2-Oxobutanoate <=> (S)-2-Aceto-2-hydroxybutanoate + CO2 (R08648, EC 2.2.1.6). Catalysed by acetolactate synthase I/II/III large subunit: ilvB, ilvB1, ilvG; acetolactate synthase I/III small subunit: ilvH.
Step 7: (S)-2-Aceto-2-hydroxybutanoate <=> (R)-3-Hydroxy-3-methyl-2-oxopentanoate (R05069, EC 1.1.1.86). Catalysed by ketol-acid reductoisomerase: ilvC.
Step 8: (R)-3-Hydroxy-3-methyl-2-oxopentanoate => (R)-2,3-Dihydroxy-3-methylpentanoate. (R)-2,3-Dihydroxy-3-methylpentanoate + NADP+ <=> (R)-3-Hydroxy-3-methyl-2-oxopentanoate + NADPH + H+ (R05068, EC 1.1.1.86). Catalysed by ketol-acid reductoisomerase: ilvC.
Step 9: (R)-2,3-Dihydroxy-3-methylpentanoate <=> (S)-3-Methyl-2-oxopentanoic acid. (R)-2,3-Dihydroxy-3-methylpentanoate <=> (S)-3-Methyl-2-oxopentanoic acid + H2O (R05070, EC 4.2.1.9). Catalysed by dihydroxy-acid dehydratase: ilvD.
Step 10: (S)-3-Methyl-2-oxopentanoic acid <=> L-Isoleucine. L-Isoleucine + 2-Oxoglutarate <=> (S)-3-Methyl-2-oxopentanoic acid + L-Glutamate (R02199, EC 2.6.1.42). Catalysed by branched-chain amino acid aminotransferase: ilvE.

De novo purine biosynthesis, PRPP + glutamine => IMP (module M00048, complete in this genome)
Step 1: 5-Phospho-alpha-D-ribose 1-diphosphate + L-Glutamine <=> 5-Phosphoribosylamine. 5-Phosphoribosylamine + Diphosphate + L-Glutamate <=> L-Glutamine + 5-Phospho-alpha-D-ribose 1-diphosphate + H2O (R01072, EC 2.4.2.14). Catalysed by amidophosphoribosyltransferase: purF (NCTC2676_1_02607).
Step 2: 5-Phosphoribosylamine <=> 5'-Phosphoribosylglycinamide. ATP + 5-Phosphoribosylamine + Glycine <=> ADP + Orthophosphate + 5'-Phosphoribosylglycinamide (R04144, EC 6.3.4.13). Catalysed by phosphoribosylamine---glycine ligase: purD (NCTC2676_1_02599).
Step 3: 5'-Phosphoribosylglycinamide <=> 5'-Phosphoribosyl-N-formylglycinamide. 10-Formyltetrahydrofolate + 5'-Phosphoribosylglycinamide <=> Tetrahydrofolate + 5'-Phosphoribosyl-N-formylglycinamide (R04325, EC 2.1.2.2). Catalysed by phosphoribosylglycinamide formyltransferase 1: purN (NCTC2676_1_00687).
Step 4: 5'-Phosphoribosyl-N-formylglycinamide <=> 2-(Formamido)-N1-(5'-phosphoribosyl)acetamidine. ATP + 5'-Phosphoribosyl-N-formylglycinamide + L-Glutamine + H2O <=> ADP + Orthophosphate + 2-(Formamido)-N1-(5'-phosphoribosyl)acetamidine + L-Glutamate (R04463, EC 6.3.5.3). Catalysed by phosphoribosylformylglycinamidine synthase subunit PurS: yexA (NCTC2676_1_00324); phosphoribosylformylglycinamidine synthase subunit PurQ / glutaminase: purQ (NCTC2676_1_00323); phosphoribosylformylglycinamidine synthase subunit PurL: purL (NCTC2676_1_00322).
Step 5: 2-(Formamido)-N1-(5'-phosphoribosyl)acetamidine <=> Aminoimidazole ribotide. ATP + 2-(Formamido)-N1-(5'-phosphoribosyl)acetamidine <=> ADP + Orthophosphate + Aminoimidazole ribotide (R04208, EC 6.3.3.1). Catalysed by phosphoribosylformylglycinamidine cyclo-ligase: purM (NCTC2676_1_02608).
Step 6: Aminoimidazole ribotide <=> 5-Carboxyamino-1-(5-phospho-D-ribosyl)imidazole. ATP + Aminoimidazole ribotide + HCO3- <=> ADP + Orthophosphate + 5-Carboxyamino-1-(5-phospho-D-ribosyl)imidazole (R07404, EC 6.3.4.18). Catalysed by 5-(carboxyamino)imidazole ribonucleotide synthase: purK (NCTC2676_1_00773).
Step 7: 5-Carboxyamino-1-(5-phospho-D-ribosyl)imidazole <=> 1-(5-Phospho-D-ribosyl)-5-amino-4-imidazolecarboxylate (R07405, EC 5.4.99.18). Catalysed by 5-(carboxyamino)imidazole ribonucleotide mutase: purE (NCTC2676_1_00772).
Step 8: 1-(5-Phospho-D-ribosyl)-5-amino-4-imidazolecarboxylate <=> 1-(5'-Phosphoribosyl)-5-amino-4-(N-succinocarboxamide)-imidazole. ATP + 1-(5-Phospho-D-ribosyl)-5-amino-4-imidazolecarboxylate + L-Aspartate <=> ADP + Orthophosphate + 1-(5'-Phosphoribosyl)-5-amino-4-(N-succinocarboxamide)-imidazole (R04591, EC 6.3.2.6). Catalysed by phosphoribosylaminoimidazole-succinocarboxamide synthase: purC (NCTC2676_1_02598).
Step 9: 1-(5'-Phosphoribosyl)-5-amino-4-(N-succinocarboxamide)-imidazole <=> 1-(5'-Phosphoribosyl)-5-amino-4-imidazolecarboxamide. 1-(5'-Phosphoribosyl)-5-amino-4-(N-succinocarboxamide)-imidazole <=> Fumarate + 1-(5'-Phosphoribosyl)-5-amino-4-imidazolecarboxamide (R04559, EC 4.3.2.2). Catalysed by adenylosuccinate lyase: purB (NCTC2676_1_02893).
Step 10: 1-(5'-Phosphoribosyl)-5-amino-4-imidazolecarboxamide <=> 1-(5'-Phosphoribosyl)-5-formamido-4-imidazolecarboxamide. 10-Formyltetrahydrofolate + 1-(5'-Phosphoribosyl)-5-amino-4-imidazolecarboxamide <=> Tetrahydrofolate + 1-(5'-Phosphoribosyl)-5-formamido-4-imidazolecarboxamide (R04560, EC 2.1.2.3). Catalysed by phosphoribosylaminoimidazolecarboxamide formyltransferase / IMP cyclohydrolase: purH (NCTC2676_1_00694).
Step 11: 1-(5'-Phosphoribosyl)-5-formamido-4-imidazolecarboxamide <=> IMP. IMP + H2O <=> 1-(5'-Phosphoribosyl)-5-formamido-4-imidazolecarboxamide (R01127, EC 3.5.4.10). Catalysed by phosphoribosylaminoimidazolecarboxamide formyltransferase / IMP cyclohydrolase: purH.

Glycolysis (Embden-Meyerhof pathway), glucose => pyruvate (module M00001, complete in this genome)
Step 1: alpha-D-Glucose <=> alpha-D-Glucose 6-phosphate. ATP + alpha-D-Glucose <=> ADP + alpha-D-Glucose 6-phosphate (R01786, EC 2.7.1.2). Catalysed by glucokinase: glkA (NCTC2676_1_01067). Alternatively: Polyphosphate + alpha-D-Glucose <=> Polyphosphate + alpha-D-Glucose 6-phosphate (R02189, EC 2.7.1.63). Catalysed by polyphosphate glucokinase: ppgK (NCTC2676_1_01103).
Step 2: alpha-D-Glucose 6-phosphate <=> D-Fructose 6-phosphate. Reaction R13199 (pgi), as in step 9 of module M00004.
Step 3: D-Fructose 6-phosphate <=> D-Fructose 1,6-bisphosphate. ATP + D-Fructose 6-phosphate <=> ADP + D-Fructose 1,6-bisphosphate (R00756, EC 2.7.1.11). Catalysed by ATP-dependent phosphofructokinase / diphosphate-dependent phosphofructokinase: pfp (NCTC2676_1_02360).
Step 4: D-Fructose 1,6-bisphosphate <=> Glycerone phosphate + D-Glyceraldehyde 3-phosphate (R01068, EC 4.1.2.13). Catalysed by fructose-bisphosphate aldolase, class II: fba_1 (NCTC2676_1_00190), fba_2 (NCTC2676_1_00286).
Step 5: Glycerone phosphate <=> D-Glyceraldehyde 3-phosphate. D-Glyceraldehyde 3-phosphate <=> Glycerone phosphate (R01015, EC 5.3.1.1). Catalysed by triosephosphate isomerase (TIM): tpiA_2 (NCTC2676_1_01303).
Step 6: D-Glyceraldehyde 3-phosphate <=> 3-Phospho-D-glyceroyl phosphate. D-Glyceraldehyde 3-phosphate + Orthophosphate + NAD+ <=> 3-Phospho-D-glyceroyl phosphate + NADH + H+ (R01061, EC 1.2.1.12). Catalysed by glyceraldehyde 3-phosphate dehydrogenase (phosphorylating): gapA (NCTC2676_1_01301), gap (NCTC2676_1_01613).
Step 7: 3-Phospho-D-glyceroyl phosphate <=> 3-Phospho-D-glycerate. ATP + 3-Phospho-D-glycerate <=> ADP + 3-Phospho-D-glyceroyl phosphate (R01512, EC 2.7.2.3). Catalysed by phosphoglycerate kinase: pgk (NCTC2676_1_01302).
Step 8: 3-Phospho-D-glycerate <=> 2-Phospho-D-glycerate. 2-Phospho-D-glycerate <=> 3-Phospho-D-glycerate (R01518, EC 5.4.2.11). Catalysed by 2,3-bisphosphoglycerate-dependent phosphoglycerate mutase: gpmA (NCTC2676_1_00444).
Step 9: 2-Phospho-D-glycerate <=> Phosphoenolpyruvate. 2-Phospho-D-glycerate <=> Phosphoenolpyruvate + H2O (R00658, EC 4.2.1.11). Catalysed by enolase 1/2/3: eno (NCTC2676_1_00732).
Step 10: Phosphoenolpyruvate <=> Pyruvate. ATP + Pyruvate <=> ADP + Phosphoenolpyruvate (R00200, EC 2.7.1.40). Catalysed by pyruvate kinase: pyk (NCTC2676_1_01267).

Histidine biosynthesis, PRPP => histidine (module M00026, complete in this genome)
Step 1: 5-Phospho-alpha-D-ribose 1-diphosphate <=> 1-(5-Phospho-D-ribosyl)-ATP. 1-(5-Phospho-D-ribosyl)-ATP + Diphosphate <=> ATP + 5-Phospho-alpha-D-ribose 1-diphosphate (R01071, EC 2.4.2.17). Catalysed by ATP phosphoribosyltransferase: hisG (NCTC2676_1_01254).
Step 2: 1-(5-Phospho-D-ribosyl)-ATP <=> Phosphoribosyl-AMP. 1-(5-Phospho-D-ribosyl)-ATP + H2O <=> Phosphoribosyl-AMP + Diphosphate (R04035, EC 3.6.1.31). Catalysed by phosphoribosyl-ATP pyrophosphohydrolase: hisE (NCTC2676_1_01253).
Step 3: Phosphoribosyl-AMP <=> 5-(5-Phospho-D-ribosylaminoformimino)-1-(5-phosphoribosyl)-imidazole-4-carboxamide. Phosphoribosyl-AMP + H2O <=> 5-(5-Phospho-D-ribosylaminoformimino)-1-(5-phosphoribosyl)-imidazole-4-carboxamide (R04037, EC 3.5.4.19). Catalysed by phosphoribosyl-AMP cyclohydrolase: NCTC2676_1_01257.
Step 4: 5-(5-Phospho-D-ribosylaminoformimino)-1-(5-phosphoribosyl)-imidazole-4-carboxamide <=> N-(5'-Phospho-D-1'-ribulosylformimino)-5-amino-1-(5''-phospho-D-ribosyl)-4-imidazolecarboxamide (R04640, EC 5.3.1.16). Catalysed by phosphoribosyl isomerase A: priA_1 (NCTC2676_1_00994).
Step 5: N-(5'-Phospho-D-1'-ribulosylformimino)-5-amino-1-(5''-phospho-D-ribosyl)-4-imidazolecarboxamide <=> D-erythro-1-(Imidazol-4-yl)glycerol 3-phosphate. N-(5'-Phospho-D-1'-ribulosylformimino)-5-amino-1-(5''-phospho-D-ribosyl)-4-imidazolecarboxamide + L-Glutamine <=> D-erythro-1-(Imidazol-4-yl)glycerol 3-phosphate + 1-(5'-Phosphoribosyl)-5-amino-4-imidazolecarboxamide + L-Glutamate (R04558, EC 4.3.2.10). Catalysed by imidazole glycerol-phosphate synthase subunit HisF: hisF (NCTC2676_1_01255); imidazole glycerol-phosphate synthase subunit HisH: hisH (NCTC2676_1_00992).
Step 6: D-erythro-1-(Imidazol-4-yl)glycerol 3-phosphate <=> 3-(Imidazol-4-yl)-2-oxopropyl phosphate. D-erythro-1-(Imidazol-4-yl)glycerol 3-phosphate <=> 3-(Imidazol-4-yl)-2-oxopropyl phosphate + H2O (R03457, EC 4.2.1.19). Catalysed by imidazoleglycerol-phosphate dehydratase: hisB (NCTC2676_1_00991).
Step 7: 3-(Imidazol-4-yl)-2-oxopropyl phosphate <=> L-Histidinol phosphate. L-Histidinol phosphate + 2-Oxoglutarate <=> 3-(Imidazol-4-yl)-2-oxopropyl phosphate + L-Glutamate (R03243, EC 2.6.1.9). Catalysed by histidinol-phosphate aminotransferase: hisC (NCTC2676_1_00990), pat (NCTC2676_1_02890).
Step 8: L-Histidinol phosphate <=> L-Histidinol. L-Histidinol phosphate + H2O <=> L-Histidinol + Orthophosphate (R03013, EC 3.1.3.15). Catalysed by histidinol-phosphatase: hisN (NCTC2676_1_01974).
Step 9: L-Histidinol <=> L-Histidinal. L-Histidinol + NAD+ <=> L-Histidinal + NADH + H+ (R03012, EC 1.1.1.23). Catalysed by histidinol dehydrogenase: hisD (NCTC2676_1_01101).
Step 10: L-Histidinal <=> L-Histidine. L-Histidinal + H2O + NAD+ <=> L-Histidine + NADH + H+ (R01163, EC 1.1.1.23). Catalysed by histidinol dehydrogenase: hisD.

Lysine biosynthesis, succinyl-DAP pathway, aspartate => lysine (module M00016, complete in this genome)
Step 1: L-Aspartate <=> 4-Phospho-L-aspartate. ATP + L-Aspartate <=> ADP + 4-Phospho-L-aspartate (R00480, EC 2.7.2.4). Catalysed by aspartate kinase: lysC (NCTC2676_1_00328).
Step 2: 4-Phospho-L-aspartate <=> L-Aspartate 4-semialdehyde. L-Aspartate 4-semialdehyde + Orthophosphate + NADP+ <=> 4-Phospho-L-aspartate + NADPH + H+ (R02291, EC 1.2.1.11). Catalysed by aspartate-semialdehyde dehydrogenase: asd (NCTC2676_1_02375).
Step 3: L-Aspartate 4-semialdehyde <=> (2S,4S)-4-Hydroxy-2,3,4,5-tetrahydrodipicolinate. L-Aspartate 4-semialdehyde + Pyruvate <=> (2S,4S)-4-Hydroxy-2,3,4,5-tetrahydrodipicolinate + H2O (R10147, EC 4.3.3.7). Catalysed by 4-hydroxy-tetrahydrodipicolinate synthase: dapA (NCTC2676_1_00972), yagE (NCTC2676_1_01312).
Step 4: (2S,4S)-4-Hydroxy-2,3,4,5-tetrahydrodipicolinate <=> 2,3,4,5-Tetrahydrodipicolinate. 2,3,4,5-Tetrahydrodipicolinate + NAD+ + H2O <=> (2S,4S)-4-Hydroxy-2,3,4,5-tetrahydrodipicolinate + NADH + H+ (R04198, EC 1.17.1.8). Catalysed by 4-hydroxy-tetrahydrodipicolinate reductase: dapB (NCTC2676_1_00969). Alternatively: 2,3,4,5-Tetrahydrodipicolinate + NADP+ + H2O <=> (2S,4S)-4-Hydroxy-2,3,4,5-tetrahydrodipicolinate + NADPH + H+ (R04199, EC 1.17.1.8). Catalysed by 4-hydroxy-tetrahydrodipicolinate reductase: dapB.
Step 5: 2,3,4,5-Tetrahydrodipicolinate <=> N-Succinyl-2-L-amino-6-oxoheptanedioate. Succinyl-CoA + 2,3,4,5-Tetrahydrodipicolinate + H2O <=> CoA + N-Succinyl-2-L-amino-6-oxoheptanedioate (R04365, EC 2.3.1.117). Catalysed by 2,3,4,5-tetrahydropyridine-2,6-dicarboxylate N-succinyltransferase: dapD (NCTC2676_1_02120).
Step 6: N-Succinyl-2-L-amino-6-oxoheptanedioate <=> N-Succinyl-LL-2,6-diaminoheptanedioate. N-Succinyl-LL-2,6-diaminoheptanedioate + 2-Oxoglutarate <=> N-Succinyl-2-L-amino-6-oxoheptanedioate + L-Glutamate (R04475, EC 2.6.1.17). Catalysed by acetylornithine/N-succinyldiaminopimelate aminotransferase: argD (NCTC2676_1_01014); N-succinyldiaminopimelate aminotransferase: dapC (NCTC2676_1_01697).
Step 7: N-Succinyl-LL-2,6-diaminoheptanedioate <=> LL-2,6-Diaminoheptanedioate. N-Succinyl-LL-2,6-diaminoheptanedioate + H2O <=> Succinate + LL-2,6-Diaminoheptanedioate (R02734, EC 3.5.1.18). Catalysed by succinyl-diaminopimelate desuccinylase: dapE_2 (NCTC2676_1_02119).
Step 8: LL-2,6-Diaminoheptanedioate <=> meso-2,6-Diaminoheptanedioate (R02735, EC 5.1.1.7). Catalysed by diaminopimelate epimerase: dapF (NCTC2676_1_00984).
Step 9: meso-2,6-Diaminoheptanedioate <=> L-Lysine. meso-2,6-Diaminoheptanedioate <=> L-Lysine + CO2 (R00451, EC 4.1.1.20). Catalysed by diaminopimelate decarboxylase: lysA (NCTC2676_1_01935).

Gluconeogenesis, oxaloacetate => fructose-6P (module M00003, complete in this genome)
Step 1: Oxaloacetate <=> Phosphoenolpyruvate. GTP + Oxaloacetate <=> GDP + Phosphoenolpyruvate + CO2 (R00431, EC 4.1.1.32). Catalysed by phosphoenolpyruvate carboxykinase (GTP): pckG (NCTC2676_1_00383). Alternatively: ITP + Oxaloacetate <=> IDP + Phosphoenolpyruvate + CO2 (R00726, EC 4.1.1.32). Catalysed by phosphoenolpyruvate carboxykinase (GTP): pckG.
Step 2: Phosphoenolpyruvate <=> 2-Phospho-D-glycerate. Reaction R00658 (eno), as in step 9 of module M00001.
Step 3: 2-Phospho-D-glycerate <=> 3-Phospho-D-glycerate. Reaction R01518 (gpmA), as in step 8 of module M00001.
Step 4: 3-Phospho-D-glycerate <=> 3-Phospho-D-glyceroyl phosphate. Reaction R01512 (pgk), as in step 7 of module M00001.
Step 5: 3-Phospho-D-glyceroyl phosphate <=> D-Glyceraldehyde 3-phosphate. Reaction R01061 (gapA, gap), as in step 6 of module M00001.
Step 6: D-Glyceraldehyde 3-phosphate <=> Glycerone phosphate. Reaction R01015 (tpiA_2), as in step 5 of module M00001.
Step 7: Glycerone phosphate + D-Glyceraldehyde 3-phosphate <=> D-Fructose 1,6-bisphosphate. Reaction R01068 (fba_1, fba_2), as in step 4 of module M00001.
Step 8: D-Fructose 1,6-bisphosphate <=> D-Fructose 6-phosphate. D-Fructose 1,6-bisphosphate + H2O <=> D-Fructose 6-phosphate + Orthophosphate (R00762, EC 3.1.3.11). Catalysed by fructose-1,6-bisphosphatase II: glpX (NCTC2676_1_00768).

C5 isoprenoid biosynthesis, non-mevalonate pathway (module M00096, complete in this genome)
Step 1: D-Glyceraldehyde 3-phosphate + Pyruvate <=> 1-Deoxy-D-xylulose 5-phosphate. Pyruvate + D-Glyceraldehyde 3-phosphate <=> 1-Deoxy-D-xylulose 5-phosphate + CO2 (R05636, EC 2.2.1.7). Catalysed by 1-deoxy-D-xylulose-5-phosphate synthase: dxs (NCTC2676_1_01150).
Step 2: 1-Deoxy-D-xylulose 5-phosphate <=> 2-C-Methyl-D-erythritol 4-phosphate. 2-C-Methyl-D-erythritol 4-phosphate + NADP+ <=> 1-Deoxy-D-xylulose 5-phosphate + NADPH + H+ (R05688, EC 1.1.1.267). Catalysed by 1-deoxy-D-xylulose-5-phosphate reductoisomerase: dxr (NCTC2676_1_00937).
Step 3: 2-C-Methyl-D-erythritol 4-phosphate <=> 4-(Cytidine 5'-diphospho)-2-C-methyl-D-erythritol. 2-C-Methyl-D-erythritol 4-phosphate + CTP <=> 4-(Cytidine 5'-diphospho)-2-C-methyl-D-erythritol + Diphosphate (R05633, EC 2.7.7.60). Catalysed by 2-C-methyl-D-erythritol 4-phosphate cytidylyltransferase: ispD (NCTC2676_1_00450).
Step 4: 4-(Cytidine 5'-diphospho)-2-C-methyl-D-erythritol <=> 2-Phospho-4-(cytidine 5'-diphospho)-2-C-methyl-D-erythritol. 4-(Cytidine 5'-diphospho)-2-C-methyl-D-erythritol + ATP <=> 2-Phospho-4-(cytidine 5'-diphospho)-2-C-methyl-D-erythritol + ADP (R05634, EC 2.7.1.148). Catalysed by 4-diphosphocytidyl-2-C-methyl-D-erythritol kinase: ispE (NCTC2676_1_00796).
Step 5: 2-Phospho-4-(cytidine 5'-diphospho)-2-C-methyl-D-erythritol <=> 2-C-Methyl-D-erythritol 2,4-cyclodiphosphate. 2-Phospho-4-(cytidine 5'-diphospho)-2-C-methyl-D-erythritol <=> 2-C-Methyl-D-erythritol 2,4-cyclodiphosphate + CMP (R05637, EC 4.6.1.12). Catalysed by 2-C-methyl-D-erythritol 2,4-cyclodiphosphate synthase: ispF (NCTC2676_1_00451).
Step 6: 2-C-Methyl-D-erythritol 2,4-cyclodiphosphate <=> 1-Hydroxy-2-methyl-2-butenyl 4-diphosphate. 2-C-Methyl-D-erythritol 2,4-cyclodiphosphate + 2 Reduced ferredoxin <=> 1-Hydroxy-2-methyl-2-butenyl 4-diphosphate + H2O + 2 Oxidized ferredoxin (R08689, EC 1.17.7.1). Catalysed by (E)-4-hydroxy-3-methylbut-2-enyl-diphosphate synthase: ispG (NCTC2676_1_00942). Alternatively: 1-Hydroxy-2-methyl-2-butenyl 4-diphosphate + H2O + Oxidized flavodoxin <=> 2-C-Methyl-D-erythritol 2,4-cyclodiphosphate + Reduced flavodoxin (R10859, EC 1.17.7.3). Catalysed by (E)-4-hydroxy-3-methylbut-2-enyl-diphosphate synthase: ispG.
Step 7: 1-Hydroxy-2-methyl-2-butenyl 4-diphosphate <=> Isopentenyl diphosphate. 1-Hydroxy-2-methyl-2-butenyl 4-diphosphate + 2 Reduced ferredoxin + 2 H+ <=> Isopentenyl diphosphate + 2 Oxidized ferredoxin + H2O (R05884, EC 1.17.7.4). Catalysed by 4-hydroxy-3-methylbut-2-en-1-yl diphosphate reductase: ispH (NCTC2676_1_02160).
Step 8: Isopentenyl diphosphate <=> Dimethylallyl diphosphate (R01123, EC 5.3.3.2). Catalysed by isopentenyl-diphosphate Delta-isomerase: idi (NCTC2676_1_02340).

Deoxyribonucleotide biosynthesis, ADP/GDP/CDP/UDP => dATP/dGTP/dCTP/dUTP (module M00053, complete in this genome)
Step 1: ADP <=> dADP. dADP + Thioredoxin disulfide + H2O <=> Thioredoxin + ADP (R02017, EC 1.17.4.1). Catalysed by ribonucleoside-diphosphate reductase alpha chain: nrdE (NCTC2676_1_01183); ribonucleoside-diphosphate reductase beta chain: nrdF2 (NCTC2676_1_01184).
Step 2: dADP <=> dATP. ATP + dADP <=> ADP + dATP (R01137, EC 2.7.4.6). Catalysed by nucleoside-diphosphate kinase: ndkA (NCTC2676_1_01601).
Step 3: New starting compound: GDP <=> dGDP. dGDP + Thioredoxin disulfide + H2O <=> GDP + Thioredoxin (R02019, EC 1.17.4.1). Catalysed by ribonucleoside-diphosphate reductase alpha chain: nrdE; ribonucleoside-diphosphate reductase beta chain: nrdF2.
Step 4: dGDP <=> dGTP. ATP + dGDP <=> ADP + dGTP (R01857, EC 2.7.4.6). Catalysed by nucleoside-diphosphate kinase: ndkA.
Step 5: New starting compound: CDP <=> dCDP. dCDP + Thioredoxin disulfide + H2O <=> Thioredoxin + CDP (R02024, EC 1.17.4.1). Catalysed by ribonucleoside-diphosphate reductase alpha chain: nrdE; ribonucleoside-diphosphate reductase beta chain: nrdF2.
Step 6: dCDP <=> dCTP. ATP + dCDP <=> ADP + dCTP (R02326, EC 2.7.4.6). Catalysed by nucleoside-diphosphate kinase: ndkA.
Step 7: New starting compound: UDP <=> dUDP. dUDP + Thioredoxin disulfide + H2O <=> Thioredoxin + UDP (R02018, EC 1.17.4.1). Catalysed by ribonucleoside-diphosphate reductase alpha chain: nrdE; ribonucleoside-diphosphate reductase beta chain: nrdF2.
Step 8: dUDP <=> dUTP. ATP + dUDP <=> ADP + dUTP (R02331, EC 2.7.4.6). Catalysed by nucleoside-diphosphate kinase: ndkA.

UDP-MurNAc biosynthesis, Fru-6P => UDP-MurNAc (module M00995, complete in this genome)
Step 1: D-Fructose 6-phosphate <=> D-Glucosamine 6-phosphate. L-Glutamine + D-Fructose 6-phosphate <=> L-Glutamate + D-Glucosamine 6-phosphate (R00768, EC 2.6.1.16). Catalysed by glutamine---fructose-6-phosphate transaminase (isomerizing): glmS (NCTC2676_1_02270).
Step 2: D-Glucosamine 6-phosphate <=> alpha-D-Glucosamine 1-phosphate. alpha-D-Glucosamine 1-phosphate <=> D-Glucosamine 6-phosphate (R02060, EC 5.4.2.10). Catalysed by phosphoglucosamine mutase: glmM (NCTC2676_1_02281).
Step 3: alpha-D-Glucosamine 1-phosphate <=> N-Acetyl-alpha-D-glucosamine 1-phosphate. Acetyl-CoA + alpha-D-Glucosamine 1-phosphate <=> CoA + N-Acetyl-alpha-D-glucosamine 1-phosphate (R05332, EC 2.3.1.157). Catalysed by bifunctional UDP-N-acetylglucosamine pyrophosphorylase / glucosamine-1-phosphate N-acetyltransferase: glmU (NCTC2676_1_00805).
Step 4: N-Acetyl-alpha-D-glucosamine 1-phosphate <=> UDP-N-acetyl-alpha-D-glucosamine. UTP + N-Acetyl-alpha-D-glucosamine 1-phosphate <=> Diphosphate + UDP-N-acetyl-alpha-D-glucosamine (R00416, EC 2.7.7.23). Catalysed by bifunctional UDP-N-acetylglucosamine pyrophosphorylase / glucosamine-1-phosphate N-acetyltransferase: glmU.
Step 5: UDP-N-acetyl-alpha-D-glucosamine <=> UDP-N-acetyl-3-(1-carboxyvinyl)-D-glucosamine. Phosphoenolpyruvate + UDP-N-acetyl-alpha-D-glucosamine <=> UDP-N-acetyl-3-(1-carboxyvinyl)-D-glucosamine + Orthophosphate (R00660, EC 2.5.1.7). Catalysed by UDP-N-acetylglucosamine 1-carboxyvinyltransferase: murAA (NCTC2676_1_01752).
Step 6: UDP-N-acetyl-3-(1-carboxyvinyl)-D-glucosamine <=> UDP-N-acetylmuramate. UDP-N-acetylmuramate + NAD+ <=> UDP-N-acetyl-3-(1-carboxyvinyl)-D-glucosamine + NADH + H+ (R03191, EC 1.3.1.98). Catalysed by UDP-N-acetylmuramate dehydrogenase: murB (NCTC2676_1_02378). Alternatively: UDP-N-acetylmuramate + NADP+ <=> UDP-N-acetyl-3-(1-carboxyvinyl)-D-glucosamine + NADPH + H+ (R03192, EC 1.3.1.98). Catalysed by UDP-N-acetylmuramate dehydrogenase: murB.
